Pyrimidine synthesis in Escherichia coli O103H25 str CVM9340
Subsystem of AGORA2 Escherichia coli O103H25 str CVM9340, a genome-scale metabolic model of Escherichia coli O103H25 str CVM9340, version 2.01. It holds 23 reactions and 21 genes.

1. Carbamoyl-Phosphate Synthase (Glutamine-Hydrolysing) (CBPS), EC 6.3.5.5
   2 ATP + L-glutamine + Water + Bicarbonate -> 2 ADP + Carbamoyl phosphate + L-glutamate + 2 proton + hydrogenphosphate  (cytosol)
   Genes: 1165940.3.2908_1.peg or 1165940.3.2909_4.peg
   Rhea 18636; KEGG R00575; MetaNetX MNXR96485

2. aspartate carbamoyltransferase (ASPCT), EC 2.1.3.2
   L-aspartate + Carbamoyl phosphate -> N-Carbamoyl-L-aspartate + proton + hydrogenphosphate  (cytosol)
   Genes: 1165940.3.1263_5.peg
   Rhea 20016; KEGG R01397; MetaNetX MNXR96080

3. Dihydroorotase (DHORTS), EC 3.5.2.3
   (S)-dihydroorotate + Water <-> N-Carbamoyl-L-aspartate + proton  (cytosol)
   Genes: 1165940.3.2090_6.peg
   Rhea 24299; KEGG R01993; MetaNetX MNXR97428

4. CTP Synthase (Glutamine) (CTPS2), EC 6.3.4.2
   ATP + L-glutamine + Water + UTP -> ADP + CTP + L-glutamate + 2 proton + hydrogenphosphate  (cytosol)
   Genes: 1165940.3.137_19.peg
   Rhea 26429; KEGG R00573; MetaNetX MNXR96945

5. dihydoorotic acid dehydrogenase (quinone8) (DHORD2), EC 1.3.5.2
   (S)-dihydroorotate + Ubiquinone-8 -> Orotate + Ubiquinol-8  (cytosol)
   Genes: 1165940.3.2794_12.peg
   MetaNetX MNXR68704

6. Orotidine-5-phosphate pyrophosphate phosphoribosyltransferase (OROTPT), EC 2.4.2.10
   Orotate + 5-Phospho-alpha-D-ribose 1-diphosphate -> Orotidine 5-phosphate + Diphosphate  (cytosol)
   Genes: 1165940.3.4856_13.peg
   MetaNetX MNXR69599

7. Orotidine-5-Phosphate Decarboxylase (OMPDC), EC 4.1.1.23
   proton + Orotidine 5-phosphate -> Carbon dioxide + UMP  (cytosol)
   Genes: 1165940.3.4291_14.peg
   Rhea 11599; KEGG R00965; MetaNetX MNXR102190

8. dihydroorotic acid (menaquinone-8) (DHORD5), EC 1.3.5.2
   (S)-dihydroorotate + Menaquinone 8 -> Menaquinol 8 + Orotate  (cytosol)
   Genes: 1165940.3.2794_12.peg
   MetaNetX MNXR26702

9. Uridine Kinase (ATP:Uridine) (URIK1), EC 2.7.1.213, 2.7.1.48
   ATP + Uridine -> ADP + proton + UMP  (cytosol)
   Genes: BD78_RS17285 or WP_001369718.1 or (WP_000808392.1 or BD78_RS24860)
   KEGG R00964; MetaNetX MNXR105162

10. cytidine kinase (dCTP:Cytidine) (URIK10), EC 2.7.1.48
   Cytidine + dCTP -> CMP + dCDP + proton  (cytosol)
   Genes: BD78_RS17285 or (BD78_RS24860 or WP_000808392.1)
   MetaNetX MNXR73903

11. cytidine kinase (dUTP:Cytidine) (URIK11), EC 2.7.1.48
   Cytidine + dUTP -> CMP + dUDP + proton  (cytosol)
   Genes: BD78_RS17285 or (WP_000808392.1 or BD78_RS24860)
   MetaNetX MNXR73904

12. cytidine kinase (dATP:Cytidine) (URIK12), EC 2.7.1.48
   Cytidine + dATP -> CMP + dADP + proton  (cytosol)
   Genes: BD78_RS17285 or (WP_000808392.1 or BD78_RS24860)
   MetaNetX MNXR59265

13. cytidine kinase (dGTP:Cytidine) (URIK13), EC 2.7.1.48
   Cytidine + dGTP -> CMP + dGDP + proton  (cytosol)
   Genes: BD78_RS17285 or (WP_000808392.1 or BD78_RS24860)
   MetaNetX MNXR73843

14. cytidine kinase (dTTP:Cytidine) (URIK14), EC 2.7.1.48
   Cytidine + dTTP -> CMP + dTDP + proton  (cytosol)
   Genes: BD78_RS17285 or (BD78_RS24860 or WP_000808392.1)
   MetaNetX MNXR73844

15. uridine kinase (GTP:Uridine) (URIK2), EC 2.7.1.48
   GTP + Uridine -> GDP + proton + UMP  (cytosol)
   Genes: BD78_RS17285 or WP_001369718.1 or (WP_000808392.1 or BD78_RS24860)
   KEGG R00968; MetaNetX MNXR105163

16. uridine kinase (ITP:Uridine) (URIK3), EC 2.7.1.48
   ITP(3-) + Uridine -> proton + IDP(3-) + UMP  (cytosol)
   Genes: BD78_RS17285 or WP_001369718.1 or (WP_000808392.1 or BD78_RS24860)
   KEGG R00970; MetaNetX MNXR105164

17. uridine kinase (UTP:Uridine) (URIK4), EC 2.7.1.48
   Uridine + UTP -> proton + UDP + UMP  (cytosol)
   Genes: BD78_RS17285 or (WP_000808392.1 or BD78_RS24860)
   MetaNetX MNXR73712

18. uridine kinase (dCTP:Uridine) (URIK5), EC 2.7.1.48
   dCTP + Uridine -> dCDP + proton + UMP  (cytosol)
   Genes: BD78_RS17285 or (BD78_RS24860 or WP_000808392.1)
   MetaNetX MNXR73895

19. uridine kinase (dUTP:Uridine) (URIK6), EC 2.7.1.48
   dUTP + Uridine -> dUDP + proton + UMP  (cytosol)
   Genes: BD78_RS17285 or (BD78_RS24860 or WP_000808392.1)
   MetaNetX MNXR73896

20. uridine kinase (dATP:Uridine) (URIK7), EC 2.7.1.48
   dATP + Uridine -> dADP + proton + UMP  (cytosol)
   Genes: BD78_RS17285 or (BD78_RS24860 or WP_000808392.1)
   MetaNetX MNXR59266

21. uridine kinase (dGTP:Uridine) (URIK8), EC 2.7.1.48
   dGTP + Uridine -> dGDP + proton + UMP  (cytosol)
   Genes: BD78_RS17285 or (WP_000808392.1 or BD78_RS24860)
   MetaNetX MNXR73814

22. uridine kinase (dTTP:Uridine) (URIK9), EC 2.7.1.48
   dTTP + Uridine -> dTDP + proton + UMP  (cytosol)
   Genes: BD78_RS17285 or (BD78_RS24860 or WP_000808392.1)
   MetaNetX MNXR73845

23. yUMP synthetase (YUMPS), EC 4.2.1.70
   alpha-D-Ribose 5-phosphate + uracil <-> Water + Pseudouridine 5-phosphate  (cytosol)
   Genes: (BD78_RS03055 and BD78_RS18175) or (BD78_RS07075 and BD78_RS00500 and BD78_RS04550 and BD78_RS22320 and (BD78_RS15425 or WP_000846343.1) and BD78_RS11350)
   MetaNetX MNXR70083

Genes: 1165940.3.1263_5.peg, 1165940.3.2908_1.peg, 1165940.3.2909_4.peg, 1165940.3.137_19.peg, 1165940.3.2794_12.peg, 1165940.3.2090_6.peg, 1165940.3.4291_14.peg, 1165940.3.4856_13.peg, BD78_RS17285, WP_001369718.1, WP_000808392.1, BD78_RS24860, BD78_RS03055, BD78_RS18175, BD78_RS07075, BD78_RS00500, BD78_RS04550, BD78_RS22320, BD78_RS15425, WP_000846343.1, BD78_RS11350